# Cardiolipin Biosynthesis CL(13:0/i-15:0/i-18:0/i-21:0) (SMP0197968)

Organism: Homo sapiens
Category: Metabolite Pathway / Metabolic

## Summary
Cardiolipin (CL) is an important component of the inner mitochondrial membrane where it constitutes about 20% of the total lipid composition. It is essential for the optimal function of numerous enzymes that are involved in mitochondrial energy metabolism (Wikipedia). Cardiolipin biosynthesis occurs mainly in the mitochondria, but there also exists an alternative synthesis route for CDP-diacylglycerol that takes place in the endoplasmic reticulum. This second route may supplement this pathway. All membrane-localized enzymes are coloured dark green in the image. First, dihydroxyacetone phosphate (or glycerone phosphate) from glycolysis is used by the cytosolic enzyme glycerol-3-phosphate dehydrogenase [NAD(+)] to synthesize sn-glycerol 3-phosphate. Second, the mitochondrial outer membrane enzyme glycerol-3-phosphate acyltransferase esterifies an acyl-group to the sn-1 position of sn-glycerol 3-phosphate to form 1-acyl-sn-glycerol 3-phosphate (lysophosphatidic acid or LPA). Third, the enzyme 1-acyl-sn-glycerol-3-phosphate acyltransferase converts LPA into phosphatidic acid (PA or 1,2-diacyl-sn-glycerol 3-phosphate) by esterifying an acyl-group to the sn-2 position of the glycerol backbone. PA is then transferred to the inner mitochondrial membrane to continue cardiolipin synthesis. Fourth, magnesium-dependent phosphatidate cytidylyltransferase catalyzes the conversion of PA into CDP-diacylglycerol. Fifth, CDP-diacylglycerol--glycerol-3-phosphate 3-phosphatidyltransferase synthesizes phosphatidylglycerophosphate (PGP). Sixth, phosphatidylglycerophosphatase and protein-tyrosine phosphatase dephosphorylates PGP to form phosphatidylglycerol (PG). Last, cardiolipin synthase catalyzes the synthesis of cardiolipin by transferring a phosphatidyl group from a second CDP-diacylglycerol to PG. It requires a divalent metal cation cofactor.

## Reactions among these elements
1. Dihydroxyacetone phosphate + NADH => Glycerol 3-phosphate + NAD; enzyme: Glycerol-3-phosphate dehydrogenase [NAD(+)], cytoplasmic (GPD1)

## Proteins
Glycerol-3-phosphate dehydrogenase [NAD(+)], cytoplasmic (GPD1, P21695); 1-Acyl-sn-glycerol-3-phosphate acyltransferase epsilon (AGPAT5, Q9NUQ2); Phosphatidate cytidylyltransferase 2 (CDS2, O95674); CDP-diacylglycerol--glycerol-3-phosphate 3-phosphatidyltransferase, mitochondrial (PGS1, Q32NB8); Phosphatidylglycerophosphatase and protein-tyrosine phosphatase 1 (PTPMT1, Q8WUK0); Cardiolipin synthase (CRLS1, Q9UJA2); Glycerol-3-phosphate acyltransferase

## Genes in the diagram
GPAM

## Metabolites
CDP-DG(i-18:0/i-21:0); Coenzyme A; Cytidine monophosphate; Cytidine triphosphate; Dihydroxyacetone phosphate; Glycerol 3-phosphate; Hydrogen Ion; Isopentadecanoyl-CoA; NAD; NADH; PG(16:0/16:0); Phosphate; Pyrophosphate; Tridecanoyl-CoA; Water

## References
PMID 16678169, PMID 21173190, PMID 22409430, PMID 18238778, PMID 16460752, PMID 24549054, PMID 7772607, PMID 14702039, PMID 17974005